Transport in Clostridium sp. CAG:354_28_25
Subsystem of 1896989.0 (lanl/friendlyNets), a genome-scale metabolic model of Clostridium sp. CAG:354_28_25. It holds 75 reactions and 10 genes.
The model file names no subsystems; reactions are grouped by the subsystem or pathway that their identifiers have in BiGG, VMH, KEGG or MetaCyc, so a group may be only a fragment of its pathway.

- Pb [cytosol] + H2O [cytosol] + ATP [cytosol] => Pb [extracellular space] + ADP [cytosol] + Phosphate [cytosol] + H+ [cytosol]. Lead (Pb+2) ABC transporter, encoded by OKZ60023.1 or OKZ59861.1 or OKZ60071.1.
- Phosphoenolpyruvate [cytosol] + Salicin [extracellular space] <=> Salicin-6P [cytosol] + Pyruvate [cytosol]. salicin transport via PEP:Pyr PTS, encoded by OKZ60796.1.
- GLUM [extracellular space] + Phosphoenolpyruvate [cytosol] <=> D-Glucosamine phosphate [cytosol] + Pyruvate [cytosol]. D-glucosamine transport via PEP:Pyr PTS, encoded by OKZ60796.1.
- D-Fructose [extracellular space] + Phosphoenolpyruvate [cytosol] <=> D-fructose-1-phosphate [cytosol] + Pyruvate [cytosol]. D-fructose transport via PEP:Pyr PTS, encoded by OKZ60794.1 or OKZ60794.1 or OKZ60796.1 or OKZ60794.1.
- D-Mannitol [extracellular space] + Phosphoenolpyruvate [cytosol] <=> D-mannitol-1-phosphate [cytosol] + Pyruvate [cytosol]. mannitol transport via PEP:Pyr PTS, encoded by OKZ60796.1.
- Maltose [extracellular space] + Phosphoenolpyruvate [cytosol] <=> maltose-6-phosphate [cytosol] + Pyruvate [cytosol]. maltose transport via PEP:Pyr PTS, encoded by OKZ60796.1.
- Sucrose [extracellular space] + Phosphoenolpyruvate [cytosol] <=> 6-Phosphosucrose [cytosol] + Pyruvate [cytosol]. sucrose transport via PEP:Pyr PTS, encoded by OKZ60796.1.
- Dulcose [extracellular space] + Phosphoenolpyruvate [cytosol] <=> Galactitol 1-phosphate [cytosol] + Pyruvate [cytosol]. Galactitol transport via PEP:Pyr PTS, encoded by OKZ60796.1.
- N-Acetyl-D-glucosamine [extracellular space] + Phosphoenolpyruvate [cytosol] <=> N-Acetyl-D-glucosamine 6-phosphate [cytosol] + Pyruvate [cytosol]. N-Acetyl-D-glucosamine transport via PEP:Pyr PTS, encoded by OKZ60796.1.
- Ursin [extracellular space] + Phosphoenolpyruvate [cytosol] <=> Arbutin-6P [cytosol] + Pyruvate [cytosol]. arbutin transport via PEP:Pyr PTS, encoded by OKZ60796.1.
- Sorbitol [extracellular space] + Phosphoenolpyruvate [cytosol] <=> Sorbitol 6-phosphate [cytosol] + Pyruvate [cytosol]. D-sorbitol transport via PEP:Pyr PTS (periplasm), encoded by OKZ60796.1.
- D-Mannose [extracellular space] + Phosphoenolpyruvate [cytosol] <=> D-mannose-6-phosphate [cytosol] + Pyruvate [cytosol]. D-mannose transport via PEP:Pyr PTS, encoded by OKZ60796.1.
- D-Glucose [extracellular space] + Phosphoenolpyruvate [cytosol] <=> D-glucose-6-phosphate [cytosol] + Pyruvate [cytosol]. D-glucose transport via PEP:Pyr PTS, encoded by OKZ60796.1.
- TRHL [extracellular space] + Phosphoenolpyruvate [cytosol] <=> Trehalose 6-phosphate [cytosol] + Pyruvate [cytosol]. trehalose transport via PEP:Pyr PTS, encoded by OKZ60796.1.
- Cd2+ [cytosol] + H2O [cytosol] + ATP [cytosol] => Cd2+ [extracellular space] + ADP [cytosol] + Phosphate [cytosol] + H+ [cytosol]. Cadmium-translocating P-type ATPase (EC 3.6.3.3, 3.6.3.46, 3.A.3.-.-), encoded by OKZ60023.1 or OKZ59861.1 or OKZ60071.1.
- Phosphate [extracellular space] + H2O [cytosol] + ATP [cytosol] => ADP [cytosol] + 2 Phosphate [cytosol] + H+ [cytosol]. phosphate-transporting ATPase (EC 3.6.3.27, 3.A.1.7.-, 7.3.2.1), encoded by OKZ60060.1 or OKZ59867.1.
- Fe2+ [cytosol] <=> Fe2+ [extracellular space]. iron (II) transport via diffusion (extracellular to periplasm), encoded by OKZ59642.1.
- Co2+ [cytosol] <=> Co2+ [extracellular space]. cobalt (Co+2) transport via diffusion (extracellular to periplasm), encoded by OKZ60636.1.
- Hg2+ [cytosol] + H2O [cytosol] + ATP [cytosol] => Hg2+ [extracellular space] + ADP [cytosol] + Phosphate [cytosol] + H+ [cytosol]. Mercury (Hg+2) ABC transporter (periplasm), encoded by OKZ60023.1 or OKZ59861.1 or OKZ60071.1.
- K+ [extracellular space] <=> K+ [cytosol]. Potassium uptake (EC 1.A.1.-.-), encoded by OKZ60505.1.
- H2O [cytosol] => H2O [extracellular space]. H2Ot5, no gene assigned.
- fe3 [extracellular space] + H2O [cytosol] + ATP [cytosol] => fe3 [cytosol] + ADP [cytosol] + Phosphate [cytosol] + H+ [cytosol]. ATP phosphohydrolase (ferric-ion-transporting) (EC 3.6.3.30, 7.2.2.e), no gene assigned.
- CO2 [extracellular space] <=> CO2 [cytosol]. CO2 transporter via diffusion, no gene assigned.
- H+ [extracellular space] + Adenosine [extracellular space] => H+ [cytosol] + Adenosine [cytosol]. ADNt2r, no gene assigned.
- H+ [extracellular space] + 4-Hydroxybenzoate [extracellular space] => 4-Hydroxybenzoate [cytosol] + H+ [cytosol]. 4-Hydroxybenzoate transport via proton symport, no gene assigned.
- H+ [extracellular space] + Putrescine [extracellular space] => H+ [cytosol] + Putrescine [cytosol]. Transport of putrescine, extracellular, no gene assigned.
- Ca2+ [extracellular space] + H+ [cytosol] => Ca2+ [cytosol] + H+ [extracellular space]. calcium transport in/out via proton antiporter (EC 2.A.19.-.-), no gene assigned.
- GTP [extracellular space] => GTP [cytosol]. GTP transport via diffusion (extracellular to periplasm), no gene assigned.
- H+ [extracellular space] + Xanthosine [extracellular space] => H+ [cytosol] + Xanthosine [cytosol]. Xanthosine transport via proton symport, no gene assigned.
- H2O [cytosol] + ATP [cytosol] + Gly-Met [extracellular space] => ADP [cytosol] + Phosphate [cytosol] + H+ [cytosol] + Gly-Met [cytosol]. oligopeptide-transporting ATPase (EC 3.6.3.23, 3.A.1.5.-), no gene assigned.
- 7-8-Diaminononanoate [cytosol] + H+ [cytosol] => H+ [extracellular space] + 7-8-Diaminononanoate [extracellular space]. Transport of 7,8-diaminononanoate, extracellular, no gene assigned.
- S-Adenosyl-L-methionine [extracellular space] + H+ [extracellular space] => S-Adenosyl-L-methionine [cytosol] + H+ [cytosol]. S-adenosylmethionine permease SAM3, no gene assigned.
- 2 H+ [extracellular space] + Dephospho-CoA [extracellular space] => 2 H+ [cytosol] + Dephospho-CoA [cytosol]. Dephospho-CoA transporter, no gene assigned.
- H+ [extracellular space] + Uridine [extracellular space] => H+ [cytosol] + Uridine [cytosol]. Uridine permease, no gene assigned.
- H+ [extracellular space] + Deoxycytidine [extracellular space] => H+ [cytosol] + Deoxycytidine [cytosol]. Transport of deoxycytidine, extracellular, no gene assigned.
- H+ [extracellular space] + L-Isoleucine [extracellular space] => H+ [cytosol] + L-Isoleucine [cytosol]. Branched chain amino acid:H+ symporter (Isoleucine), no gene assigned.
- NAD [cytosol] + 2.8 H+ [extracellular space] + 2-Demethylmenaquinol 8 [cytosol] => NADH [cytosol] + 3.8 H+ [cytosol] + 2-Demethylmenaquinone 8 [cytosol]. NADH dehydrogenase (demethylmenaquinone-8 & 2.8 protons) (EC 1.6.5.3), no gene assigned.
- TTP [extracellular space] => TTP [cytosol]. dTTP reversible uniport, no gene assigned.
- H2O [cytosol] + ATP [cytosol] + Spermidine [extracellular space] => ADP [cytosol] + Phosphate [cytosol] + H+ [cytosol] + Spermidine [cytosol]. spermidine transport via ABC system (EC 3.6.3.31), no gene assigned.
- L-Arginine [extracellular space] + H+ [extracellular space] => L-Arginine [cytosol] + H+ [cytosol]. ARGt2, no gene assigned.
- H+ [extracellular space] + Deoxyguanosine [extracellular space] => H+ [cytosol] + Deoxyguanosine [cytosol]. deoxyguanosine transport in via proton symport (periplasm), no gene assigned.
- H2O [cytosol] + ATP [cytosol] + Gly-Gln [extracellular space] => ADP [cytosol] + Phosphate [cytosol] + H+ [cytosol] + Gly-Gln [cytosol]. oligopeptide-transporting ATPase (EC 3.6.3.23, 3.A.1.5.-), no gene assigned.
- H+ [extracellular space] + Riboflavin [extracellular space] => H+ [cytosol] + Riboflavin [cytosol]. riboflavin transport in via proton symport, no gene assigned.
- H2O [cytosol] + ATP [cytosol] + Heme [extracellular space] => ADP [cytosol] + Phosphate [cytosol] + Heme [cytosol] + H+ [cytosol]. Heme transport via ABC system, no gene assigned.
- H+ [extracellular space] + Thiamin [extracellular space] => Thiamin [cytosol] + H+ [cytosol]. Thiamine transporter, no gene assigned.
- L-Lysine [extracellular space] + H+ [extracellular space] => L-Lysine [cytosol] + H+ [cytosol]. L-lysine transport in via proton symport (periplasm), no gene assigned.
- H+ [extracellular space] + Chorismate [extracellular space] => Chorismate [cytosol] + H+ [cytosol]. chorismate transport in/out via proton symport, no gene assigned.
- Zn2+ [extracellular space] + H+ [cytosol] + K+ [cytosol] => Zn2+ [cytosol] + H+ [extracellular space] + K+ [extracellular space]. ZN2t4, no gene assigned.
- L-Tryptophan [extracellular space] + H+ [extracellular space] => L-Tryptophan [cytosol] + H+ [cytosol]. L-tryptophan transport in via proton symport (EC 2.A.3.1.-), no gene assigned.
- NADP [extracellular space] => NADP [cytosol]. NADP transporter, no gene assigned.
- H+ [extracellular space] + BET [extracellular space] => H+ [cytosol] + BET [cytosol]. Glycine betaine transport via proton symport, reversible (EC 2.A.1.6.-), no gene assigned.
- Mn2+ [extracellular space] + H+ [extracellular space] => Mn2+ [cytosol] + H+ [cytosol]. manganese transport in via proton symport (EC 2.A.55.-.-), no gene assigned.
- H2O [cytosol] + ATP [cytosol] + Ala-Leu [extracellular space] => ADP [cytosol] + Phosphate [cytosol] + H+ [cytosol] + Ala-Leu [cytosol]. oligopeptide-transporting ATPase (EC 3.6.3.23, 3.A.1.5.-), no gene assigned.
- H+ [extracellular space] + 8-Amino-7-oxononanoate [extracellular space] => H+ [cytosol] + 8-Amino-7-oxononanoate [cytosol]. Transport of 8-amino-7-oxononanoate, extracellular, no gene assigned.
- H2O [cytosol] + ATP [cytosol] + gly-pro-L [extracellular space] => ADP [cytosol] + Phosphate [cytosol] + H+ [cytosol] + gly-pro-L [cytosol]. Dipeptide transport via ABC system (gly-pro-L) (EC 3.A.1.5.-), no gene assigned.
- H+ [extracellular space] + L-Tyrosine [extracellular space] => H+ [cytosol] + L-Tyrosine [cytosol]. TYRt6 (EC 2.A.3.1.-), no gene assigned.
- H2O [cytosol] + ATP [cytosol] + meso-2,6-Diaminopimelate [extracellular space] => ADP [cytosol] + Phosphate [cytosol] + H+ [cytosol] + meso-2,6-Diaminopimelate [cytosol]. M-diaminopimelic acid ABC transport (periplasm) (EC 7.4.2.-), no gene assigned.
- H+ [extracellular space] + L-Valine [extracellular space] => H+ [cytosol] + L-Valine [cytosol]. L-valine transport in via proton symport, no gene assigned.
- H+ [extracellular space] + Folate [extracellular space] => H+ [cytosol] + Folate [cytosol]. folate transport via proton simport, no gene assigned.
- H2O [cytosol] + ATP [cytosol] + Ala-His [extracellular space] => ADP [cytosol] + Phosphate [cytosol] + H+ [cytosol] + Ala-His [cytosol]. oligopeptide-transporting ATPase (EC 3.6.3.23, 3.A.1.5.-), no gene assigned.
- L-Phenylalanine [extracellular space] + H+ [extracellular space] => L-Phenylalanine [cytosol] + H+ [cytosol]. PHEt6 (EC 2.A.3.1.-), no gene assigned.
- 1,2-Diacyl-sn-glycerol dioctadecanoyl [extracellular space] => 1,2-Diacyl-sn-glycerol dioctadecanoyl [cytosol]. 1,2 diacylglycerol transport via flipping (periplasm to cytoplasm, n-C18:0), no gene assigned.
- H2O [cytosol] + ATP [cytosol] + GSH [extracellular space] => ADP [cytosol] + Phosphate [cytosol] + GSH [cytosol] + H+ [cytosol]. Reduced glutathione via ABC system (periplasm) (EC 7.4.2.i), no gene assigned.
- H2O [cytosol] + ATP [cytosol] + Ala-Ala [extracellular space] => ADP [cytosol] + Phosphate [cytosol] + H+ [cytosol] + Ala-Ala [cytosol]. D-alanyl-D-alanine (DalaDala) transport via ABC system (periplasm) (EC 3.6.3.23), no gene assigned.
- H+ [cytosol] + 2 Cl- [extracellular space] => H+ [extracellular space] + 2 Cl- [cytosol]. Chloride/proton antiport, no gene assigned.
- H+ [cytosol] + fe3 [extracellular space] => H+ [extracellular space] + fe3 [cytosol]. TRANS-RXNBWI-115525, no gene assigned.
- Succinate [extracellular space] + 2 H+ [extracellular space] => Succinate [cytosol] + 2 H+ [cytosol]. succinate transport via proton symport (2 H), no gene assigned.
- H+ [extracellular space] + Nitrate [cytosol] + Ubiquinol-8 [cytosol] => H2O [cytosol] + Nitrite [cytosol] + Ubiquinone-8 [cytosol]. Nitrate reductase (Ubiquinol-8) (EC 1.7.99.4), no gene assigned.
- Cu2+ [extracellular space] + H2O [cytosol] + ATP [cytosol] => Cu2+ [cytosol] + ADP [cytosol] + Phosphate [cytosol] + H+ [cytosol]. Copper transport via ABC system, encoded by OKZ60023.1 or OKZ59861.1 or OKZ60071.1.
- H2O [cytosol] + ATP [cytosol] + Cu2+ [cytosol] => ADP [cytosol] + Phosphate [cytosol] + Cu2+ [extracellular space] + H+ [cytosol]. Copper-transporting ATPase (EC 3.6.3.-, 3.6.3.4, 3.A.3.-.-), encoded by OKZ60023.1 or OKZ59861.1 or OKZ60071.1.
- Mg [cytosol] <=> Mg [extracellular space]. magnesium transport in/out via permease (no H+) (EC 1.A.35.-.-), encoded by OKZ60636.1.
- H2O [cytosol] + ATP [cytosol] + Mg [extracellular space] => ADP [cytosol] + Phosphate [cytosol] + H+ [cytosol] + Mg [cytosol]. Mg2+-importing ATPase (EC 3.6.3.2, 7.2.2.m), no gene assigned.
- 2 H+ [cytosol] + Mg [extracellular space] => 2 H+ [extracellular space] + Mg [cytosol]. magnesium (Mg+2) transport in/out via proton antiport (periplasm), no gene assigned.
- cytochrome-aa-red [cytosol] + 0.5 O2 [cytosol] + 4 H+ [cytosol] => cytochrome-aa-ox [cytosol] + H2O [cytosol] + 2 H+ [extracellular space]. cytochrome-aa oxidase (2 protons translocated), no gene assigned.
- Menaquinol 8 [cytosol] + cytochrome-aa-ox [cytosol] => 2 H+ [extracellular space] + Menaquinone 8 [cytosol] + cytochrome-aa-red [cytosol]. cytochrome-aa reductase (menaquinol: 2 protons), no gene assigned.